One subsystem of BmicrotiRI (maureencarey/paradigm), a genome-scale metabolic model of an organism or community that the file does not name: 14 reactions and 13 genes.
The model file names no subsystems; reactions are grouped by the subsystem or pathway that their identifiers have in BiGG, VMH, KEGG or MetaCyc, so a group may be only a fragment of its pathway.

1. 1 phosphatidylinositol 3 kinase  yeast specific
   ATP + 0.01 Phosphatidyl 1D myo inositol yeast specific => ADP + H+ + 0.01 Phosphatidyl 1D myo 3 inositol yeast specific  (cytoplasm)
   Genes: BMR1_03g04495-t32_1-p1 or BmR1_04g07791-t32_1-p1

2. Phosphatidylinositol 3 phosphate 5 kinase  yeast specfic
   ATP + 0.01 Phosphatidyl 1D myo 3 inositol yeast specific => ADP + H+ + 0.01 1 Phosphatidyl D myo inositol 3 5 bisphosphate yeast specific  (cytoplasm)
   Genes: BMR1_02g01750-t32_1-p1

3. 1 phosphatidylinositol 3 5 bisphosphate 5 phosphatase  yeast specific
   H2O + 0.01 1 Phosphatidyl D myo inositol 3 5 bisphosphate yeast specific => Phosphate + 0.01 Phosphatidyl 1D myo 3 inositol yeast specific  (cytoplasm)
   Genes: BMR1_03g01705-t32_1-p1 or BMR1_03g04180-t32_1-p1

4. Glycerol 3 phosphate acyltransferase  glycerol 3 phosphate   yeast specific
   0.02 Decanoyl-CoA (n-C10:0CoA) + 0.06 Dodecanoyl-CoA (n-C12:0CoA) + Glycerol 3-phosphate + 0.17 Hexadecenoyl-CoA (n-C16:1CoA) + 0.09 Octadecynoyl CoA n C182CoA + 0.24 Octadecenoyl-CoA (n-C18:1CoA) + 0.27 Palmitoyl-CoA (n-C16:0CoA) + 0.05 Stearoyl-CoA (n-C18:0CoA) + 0.1 Tetradecanoyl-CoA (n-C14:0CoA) => 0.01 1 Acyl sn glycerol 3 phosphate + CoA  (cytoplasm)
   Genes: BMR1_02g00565-t32_1-p1

5. CDP Diacylglycerol synthetase  yeast specific
   CTP + H+ + 0.01 Phosphatidate yeast specific => 0.01 CDPdiacylglycerol yeast specific + Diphosphate  (cytoplasm)
   Genes: BMR1_01G03300-t32_1-p1

6. CDP diacylglycerol  serine O phosphatidyltransferae  yeast specific  mitochondrial
   0.01 CDPdiacylglycerol yeast specific [cytoplasm] + Glycerol 3-phosphate [cytoplasm] => CMP [cytoplasm] + H+ [cytoplasm] + 0.01 Phosphatidylglycerophosphate yeast specific [mitochondrion]
   Genes: BMR1_03g01620-t32_1-p1

7. Glycerol 3 phosphate acyltransferase  glycerone phosphate   yeast specific
   0.02 Decanoyl-CoA (n-C10:0CoA) + 0.06 Dodecanoyl-CoA (n-C12:0CoA) + Dihydroxyacetone phosphate + 0.17 Hexadecenoyl-CoA (n-C16:1CoA) + 0.09 Octadecynoyl CoA n C182CoA + 0.24 Octadecenoyl-CoA (n-C18:1CoA) + 0.27 Palmitoyl-CoA (n-C16:0CoA) + 0.05 Stearoyl-CoA (n-C18:0CoA) + 0.1 Tetradecanoyl-CoA (n-C14:0CoA) => 0.01 1 Acyl glycerone 3 phosphate yeast specific + CoA  (cytoplasm)
   Genes: BMR1_02g00565-t32_1-p1

8. Phosphatidylinositol 4 kinase  yeast specific
   ATP + 0.01 Phosphatidyl 1D myo inositol yeast specific => ADP + H+ + 0.01 Phosphatidyl 1D myo 4 inositol yeast specific  (cytoplasm)
   Genes: BMR1_03g03920-t32_1-p1

9. Phosphatidylinositol 4 phosphate 5 kinase  yeast specfic
   ATP + 0.01 Phosphatidyl 1D myo 4 inositol yeast specific => ADP + H+ + 0.01 1 Phosphatidyl D myo inositol 4 5 bisphosphate yeast specific  (cytoplasm)
   Genes: BMR1_02g01750-t32_1-p1 or BMR1_03g02060-t32_1-p1

10. 1 phosphatidylinositol 4 5 bisphosphate 5 phosphatase  yeast specific
   H2O + 0.01 1 Phosphatidyl D myo inositol 4 5 bisphosphate yeast specific => Phosphate + 0.01 Phosphatidyl 1D myo 4 inositol yeast specific  (cytoplasm)
   Genes: BMR1_03g01705-t32_1-p1

11. 1 phosphatidylinositol 4 5 bisphosphate phosphodiesterase  yeast specific
   H2O + 0.01 1 Phosphatidyl D myo inositol 4 5 bisphosphate yeast specific => 0.01 1 2 Diacylglycerol yeast specific + H+ + 1D myo Inositol 1 4 5 trisphosphate  (cytoplasm)
   Genes: BMR1_03g03725-t32_1-p1

12. Diacylglycerol cholinephosphotransferase  yeast specific
   0.01 1 2 Diacylglycerol yeast specific + CDPcholine => CMP + H+ + 0.01 Phosphatidylcholine yeast specific  (cytoplasm)
   Genes: BmR1_04g09230-t32_1-p1

13. Ethanolaminephosphotransferase  yeast specific
   0.01 1 2 Diacylglycerol yeast specific + CDPethanolamine => CMP + H+ + 0.01 Phosphatidylethanolamine yeast specific  (cytoplasm)
   Genes: BmR1_04g09230-t32_1-p1

14. Phosphatidylserine decarboxylase  yeast specific  mitochondrial
   H+ + 0.01 Phosphatidylserine yeast specific => CO2 + 0.01 Phosphatidylethanolamine yeast specific  (cytoplasm)
   Genes: BmR1_04g07045-t32_1-p1

Genes: BMR1_03g01705-t32_1-p1, BMR1_03g04180-t32_1-p1, BMR1_03g04495-t32_1-p1, BmR1_04g07791-t32_1-p1, BmR1_04g09230-t32_1-p1, BMR1_02g01750-t32_1-p1, BMR1_02g00565-t32_1-p1, BMR1_03g03725-t32_1-p1, BMR1_01G03300-t32_1-p1, BMR1_03g02060-t32_1-p1, BMR1_03g03920-t32_1-p1, BmR1_04g07045-t32_1-p1, BMR1_03g01620-t32_1-p1

Subsystem: Phospholipid Biosynthesis